filtered-Reactions.tbl (DriesClose/Validation-PaRMMoSaHN): glycogen biosynthesis I (from ADP-D-Glucose)
Organism: an organism or community that the file does not name
10 reactions and 9 genes.

reaction | equation | compartment | EC | gene rule | PMID
rxn00695_c0: ATP:alpha-D-glucose-1-phosphate adenylyltransferase | ATP + Glucose-1-phosphate <=> PPi + ADPglucose | cytosol | 2.7.7.27 | OCPOBL_22155 or OCPOBL_22160 | -
rxn08615_c0: glycogen synthase (ADPGlc) | ADPglucose + glycogen(n-1) => ADP + Glycogen | cytosol | 2.4.1.21 | OCPOBL_03640 | -
rxn09399_c0: 1,4-alpha-glucan branching enzyme | Amylose <=> Glycogen | cytosol | 2.4.1.18 | OCPOBL_04075 or OCPOBL_17910 | -
rxn00704_c0: alpha-D-Glucose 1-phosphate 1,6-phosphomutase | Glucose-1-phosphate <=> D-glucose-6-phosphate | cytosol | 5.4.2.2, 2.7.5.1 | OCPOBL_27330 | -
rxn00778_c0: D-Ribose 1,5-phosphomutase | Ribose 1-phosphate <=> ribose-5-phosphate | cytosol | 5.4.2.7, 2.7.5.6 | OCPOBL_01115 or OCPOBL_11070 or OCPOBL_15870 or OCPOBL_27330 | -
rxn02379_c0: alpha-D-Hexose 1-phosphate 1,6-phosphomutase | alpha-D-Hexose 1-phosphate <=> alpha-D-Hexose 6-phosphate | cytosol | 5.4.2.2, 2.7.5.1 | OCPOBL_27330 | -
rxn08605_c0: 1,4-alpha-glucan branching enzyme (glycogen -> bglycogen) | branching glycogen => Glycogen | cytosol | 2.4.1.18 | OCPOBL_04075 or OCPOBL_17910 | -
rxn12204_c0: alpha-D-glucose 1,6-phosphomutase | Glucose-1-phosphate <=> beta-D-Glucose 6-phosphate | cytosol | 5.4.2.2, 2.7.5.1 | OCPOBL_27330 | -
rxn15115_c0: D-Ribose 1,5-phosphomutase | Ribose 1-phosphate <=> alpha-D-Ribose 5-phosphate | cytosol | 5.4.2.7, 2.7.5.6 | OCPOBL_01115 or OCPOBL_11070 or OCPOBL_15870 or OCPOBL_27330 | -
rxn90051_c0 | H2O + 4 ATP + 4 Glucose-1-phosphate => 4 ADP + 4 PPi + glycogen(n-1) | cytosol | 2.4.1.21 | OCPOBL_03640 | -